One subsystem of importModel (LabFisUFV/lista-GEM), a genome-scale metabolic model of Yarrowia lipolytica CLIB122: 3 reactions and 3 genes.

1. 2-aceto-2-hydroxybutanoate synthase, EC 2.2.1.6
   2-oxobutanoate + H+ + pyruvate → (S)-2-acetyl-2-hydroxybutanoate + CO2  (mitochondrion)
   Genes: YALI0C00253g or (YALI0C09636g and YALI0C00253g)
   Note: Reaction included due to orthology and bidirectional BLAST with S. cerevisiae gene, added by getModelFromHomology, manual curated grRules

2. 3-isopropylmalate dehydrogenase, EC 1.1.1.85
   (2R,3S)-3-isopropylmalate + NAD → (2S)-2-isopropyl-3-oxosuccinate + H+ + NADH  (cytoplasm)
   Genes: YALI0C00407g
   Note: Identified by MENECO to produce biomass components

3. acetolactate synthase, EC 2.2.1.6
   H+ + 2 pyruvate → 2-acetyllactic acid + CO2  (mitochondrion)
   Genes: YALI0C00253g or (YALI0C09636g and YALI0C00253g)
   Note: Reaction included due to orthology and bidirectional BLAST with S. cerevisiae gene, added by getModelFromHomology, manual curated grRules

Genes: YALI0C00253g, YALI0C09636g, YALI0C00407g

Subsystem: C5-Branched dibasic acid metabolism